One subsystem of AGORA2 Cutibacterium acnes PRP 38, a genome-scale metabolic model of Cutibacterium acnes PRP 38, version 2.01: 10 reactions and 12 genes.

reaction | equation | compartment | EC | gene rule | PMID
Carbamoyl-Phosphate Synthase (Glutamine-Hydrolysing) | 2 ATP + L-glutamine + H2O + Bicarbonate -> 2 ADP + Carbamoyl phosphate + L-glutamate + 2 H+ + phosphate | cytosol | 6.3.5.5 | 1136877.3.1748_4.peg or 1136877.3.1749_1.peg | -
aspartate carbamoyltransferase | L-aspartate + Carbamoyl phosphate -> N-Carbamoyl-L-aspartate + H+ + phosphate | cytosol | 2.1.3.2 | 1136877.3.1746_5.peg | -
Dihydroorotase | (S)-dihydroorotate + H2O <-> N-Carbamoyl-L-aspartate + H+ | cytosol | 3.5.2.3 | 1136877.3.1747_6.peg | -
CTP Synthase (Glutamine) | ATP + L-glutamine + H2O + UTP -> ADP + CTP + L-glutamate + 2 H+ + phosphate | cytosol | 6.3.4.2 | 1136877.3.2132_19.peg | -
Orotidine-5-phosphate pyrophosphate phosphoribosyltransferase | Orotate + 5-Phospho-alpha-D-ribose 1-diphosphate -> Orotidine 5-phosphate + Diphosphate | cytosol | 2.4.2.10 | 1136877.3.1753_13.peg | -
Orotidine-5-Phosphate Decarboxylase | H+ + Orotidine 5-phosphate -> CO2 + UMP | cytosol | 4.1.1.23 | 1136877.3.1752_14.peg | -
Uridine Kinase (ATP:Uridine) | ATP + Uridine -> ADP + H+ + UMP | cytosol | 2.7.1.213, 2.7.1.48 | WP_032505592.1 | -
uridine kinase (GTP:Uridine) | GTP + Uridine -> GDP + H+ + UMP | cytosol | 2.7.1.48 | WP_032505592.1 | -
uridine kinase (ITP:Uridine) | ITP(3-) + Uridine -> H+ + IDP(3-) + UMP | cytosol | 2.7.1.48 | WP_032505592.1 | -
yUMP synthetase | alpha-D-Ribose 5-phosphate + uracil <-> H2O + Pseudouridine 5-phosphate | cytosol | 4.2.1.70 | (TICEST70_RS00880 and TICEST70_RS10010) or unknown genes and TICEST70_RS04015 and unknown gene and TICEST70_RS01350 and unknown gene) | -

Genes: 1136877.3.1746_5.peg, 1136877.3.1748_4.peg, 1136877.3.1749_1.peg, 1136877.3.2132_19.peg, 1136877.3.1747_6.peg, 1136877.3.1752_14.peg, 1136877.3.1753_13.peg, WP_032505592.1, TICEST70_RS00880, TICEST70_RS10010, TICEST70_RS04015, TICEST70_RS01350

Subsystem: Pyrimidine synthesis